A KEGG organism pathway
Organism: Burkholderia sp. KJ006 (Prokaryotes > Bacteria > Betaproteobacteria > Burkholderia)
The steps and any description are KEGG's general ones. This genome's genes are matched to them by orthology.

[Reactions]
N-Acylsphingosine => Glucosylceramide. UDP-glucose + N-Acylsphingosine <=> UDP + Glucosylceramide (R01497, EC 2.4.1.80). Catalysed by ceramide glucosyltransferase: MYA_4493, MYA_1068.
Gangliotriaosylceramide-II3 sulfate => Lactosylceramide sulfate. Gangliotriaosylceramide-II3 sulfate + H2O <=> Lactosylceramide sulfate + N-Acetyl-D-galactosamine (R12963, EC 3.2.1.52). Catalysed by hexosaminidase: MYA_2582.
Globoside => alpha-D-Galactosyl-(1->4)-beta-D-galactosyl-(1->4)-beta-D-glucosyl-(1<->1)-ceramide. alpha-D-Galactosyl-(1->4)-beta-D-galactosyl-(1->4)-beta-D-glucosyl-(1<->1)-ceramide + N-Acetyl-D-galactosamine <=> Globoside + H2O (R04184, EC 3.2.1.52). Catalysed by hexosaminidase: MYA_2582.
N-Acetyl-D-galactosaminyl-(N-acetylneuraminyl)-D-galactosyl-D-glucosylceramide => GM3. N-Acetyl-D-galactosaminyl-(N-acetylneuraminyl)-D-galactosyl-D-glucosylceramide + H2O <=> GM3 + N-Acetyl-D-galactosamine (R04586, EC 3.2.1.52). Catalysed by hexosaminidase: MYA_2582.
GA2 => Lactosylceramide. GA2 + H2O <=> Lactosylceramide + N-Acetyl-D-galactosamine (R03492, EC 3.2.1.52). Catalysed by hexosaminidase: MYA_2582.

This pathway is Sphingolipid metabolism - Burkholderia sp. KJ006.
KEGG pathway buk00600
Class: Metabolism > Lipid metabolism
